One subsystem of Path2Models BMID000000142340, a genome-scale metabolic model of Chlamydia trachomatis A/5291: 5 reactions and 2 genes.
The model assigns no subsystems; reactions are grouped by the KEGG pathway of their KEGG reaction, so a group may be only a fragment of its pathway. Arrows are two-way because the pipeline did not curate directions.

1. ATP:D-tagatose-6-phosphate 1-phosphotransferase, EC 2.7.1.11, 2.7.1.144, 2.7.1.145, 2.7.1.56
   H(+) + D-tagatose 1,6-bisphosphate + ADP <=> ATP + D-tagatofuranose 6-phosphate(2-)  (intracellular)
   Genes: A5291_00217
   KEGG R03236

2. CTP:D-Tagatose 6-phosphate 1-phosphotransferase, EC 2.7.1.11
   2 H(+) + D-tagatose 1,6-bisphosphate + CDP <=> CTP(3-) + D-tagatofuranose 6-phosphate(2-)  (intracellular)
   Genes: A5291_00217
   KEGG R03237

3. UTP:D-Tagatose 6-phosphate 1-phosphotransferase, EC 2.7.1.11
   2 H(+) + D-tagatose 1,6-bisphosphate + UDP <=> UTP (3-) + D-tagatofuranose 6-phosphate(2-)  (intracellular)
   Genes: A5291_00217
   KEGG R03238

4. ITP:D-Tagatose 6-phosphate 1-phosphotransferase, EC 2.7.1.11
   2 H(+) + D-tagatose 1,6-bisphosphate + IDP <=> ITP(3-) + D-tagatofuranose 6-phosphate(2-)  (intracellular)
   Genes: A5291_00217
   KEGG R03239

5. alpha-D-Glucose 1-phosphate 1,6-phosphomutase, EC 5.4.2.10, 5.4.2.2, 5.4.2.5, 5.4.2.6, 5.4.2.8
   alpha-D-glucose 6-phosphate(2-) <=> alpha-D-glucose 1-phosphate(2-)  (intracellular)
   Genes: MetaCyc_GJU4_309_MONOMER
   KEGG R00959

Genes: A5291_00217, MetaCyc_GJU4_309_MONOMER

Subsystem: Galactose metabolism